Glycolysis / Gluconeogenesis in an organism or community that the file does not name
Subsystem of CS_bin_14_pep (JianfengLiu1/Biohydrogen_GEMs_iMeta), a genome-scale metabolic model of an organism or community that the file does not name. It holds 15 reactions and 11 genes.
The model file names no subsystems; reactions are grouped by the subsystem or pathway that their identifiers have in BiGG, VMH, KEGG or MetaCyc, so a group may be only a fragment of its pathway.

1. Enolase, EC 4.2.1.11
   D-Glycerate 2-phosphate ⇌ H2O + Phosphoenolpyruvate  (cytosol)

2. Glucose-1-phosphatase, EC 3.1.3.10
   D-Glucose 1-phosphate + H2O → D-Glucose + Phosphate  (cytosol)
   Genes: CS_bin_14_GM000369

3. Hexokinase (D-glucose:ATP), EC 2.7.1.1, 2.7.1.2
   ATP + D-Glucose → ADP + D-Glucose 6-phosphate + H+  (cytosol)
   Genes: CS_bin_14_GM000394

4. Glucose-6-phosphate isomerase, EC 5.3.1.9
   D-Glucose 6-phosphate ⇌ D-Fructose 6-phosphate  (cytosol)

5. Phosphofructokinase, EC 2.7.1.11
   ATP + D-Fructose 6-phosphate → ADP + D-Fructose 1,6-bisphosphate + H+  (cytosol)
   Genes: CS_bin_14_GM000866

6. Fructose-bisphosphate aldolase, EC 4.1.2.13
   D-Fructose 1,6-bisphosphate ⇌ Dihydroxyacetone phosphate + Glyceraldehyde 3-phosphate  (cytosol)
   Genes: CS_bin_14_GM000016

7. Triose-phosphate isomerase, EC 5.3.1.1
   Dihydroxyacetone phosphate ⇌ Glyceraldehyde 3-phosphate  (cytosol)
   Genes: CS_bin_14_GM000011

8. Glyceraldehyde-3-phosphate dehydrogenase, EC 1.2.1.12, 1.2.1.59
   Glyceraldehyde 3-phosphate + NAD+ + Phosphate ⇌ 3-Phospho-D-glyceroyl phosphate + H+ + NADH  (cytosol)
   Genes: CS_bin_14_GM000149

9. Glyceraldehyde-3-phosphate dehydrogenase (NAD(P)+) (phosphorylating), EC 1.2.1.13, 1.2.1.59
   3-Phospho-D-glyceroyl phosphate + H+ + NADPH → Glyceraldehyde 3-phosphate + NADP+ + Phosphate  (cytosol)
   Genes: CS_bin_14_GM000149

10. Phosphoglycerate kinase, EC 2.7.2.3
   3-Phospho-D-glycerate + ATP ⇌ 3-Phospho-D-glyceroyl phosphate + ADP  (cytosol)
   Genes: CS_bin_14_GM000011

11. Fructose-bisphosphatase, EC 3.1.3.11
   D-Fructose 1,6-bisphosphate + H2O → D-Fructose 6-phosphate + Phosphate  (cytosol)
   Genes: CS_bin_14_GM000369

12. Pyruvate dehydrogenase, EC 1.2.1.51, 1.2.4.1, 1.8.1.4, 2.3.1.12
   CoA + NAD+ + Pyruvate → Acetyl-CoA + CO2 + NADH  (cytosol)
   Genes: CS_bin_14_GM000009

13. Phosphoglycerate mutase, EC 5.4.2.1, 5.4.2.11, 5.4.2.12
   D-Glycerate 2-phosphate ⇌ 3-Phospho-D-glycerate  (cytosol)
   Genes: CS_bin_14_GM000821

14. Pyruvate-ferredoxin oxidoreductase, EC 1.2.7.1, 1.2.7.11
   CoA + 2 Oxidized ferredoxin + Pyruvate → Acetyl-CoA + CO2 + 2 Reduced ferredoxin + H+  (cytosol)
   Genes: CS_bin_14_GM000996 and CS_bin_14_GM001465

15. Phosphoenolpyruvate synthase, EC 2.7.9.2
   ATP + H2O + Pyruvate → AMP + 2 H+ + Phosphoenolpyruvate + Phosphate  (cytosol)
   Genes: CS_bin_14_GM001085

Genes: CS_bin_14_GM000016, CS_bin_14_GM000369, CS_bin_14_GM000149, CS_bin_14_GM000394, CS_bin_14_GM000009, CS_bin_14_GM000866, CS_bin_14_GM000011, CS_bin_14_GM000821, CS_bin_14_GM000996, CS_bin_14_GM001465, CS_bin_14_GM001085